KBase model GCF_001020985.1, a genome-scale metabolic model of Corynebacterium mustelae: subsystems with one or two reactions
The model file names no subsystems; reactions are grouped by the subsystem or pathway that their identifiers have in BiGG, VMH, KEGG or MetaCyc, so a group may be only a fragment of its pathway.

- H2O + ATP + GTP + Sulfate ⇌ Phosphate + PPi + GDP + H+ + APS in the cytosol. Sulfate adenyltransferase, encoded by CMUST_RS13645 and CMUST_RS13650.
- H2S2O3 + O-Acetyl-L-serine + trdrd → Acetate + H+ + Sulfite + L-Cysteine + trdox in the cytosol. O3-acetyl-L-serine:thiosulfate 2-amino-2-carboxyethyltransferase (reducing, L-cysteine-forming) (EC 2.5.1.47, 2.5.1.49), encoded by CMUST_RS12540.
Subsystem: Cysteine Metabolism

- H2O + PPi → 2 Phosphate + H+ in the cytosol. diphosphate phosphohydrolase (EC 3.6.1.1), encoded by CMUST_RS13225.
Subsystem: (aminomethyl)phosphonate degradation

- ATP + Acetate ⇌ ADP + Acetylphosphate in the cytosol. ATP:acetate phosphotransferase (EC 2.7.2.1, 2.7.2.15), encoded by CMUST_RS13360.
- Phosphate + Acetyl-CoA ⇌ CoA + Acetylphosphate in the cytosol. acetyl-CoA:phosphate acetyltransferase (EC 2.3.1.8), encoded by CMUST_RS13365.
Subsystem: Taurine and hypotaurine metabolism

- H2O [cytosol] → H2O [extracellular space]. H2Ot5, no gene assigned.
- L-Glutamate [extracellular space] + H+ [extracellular space] ⇌ L-Glutamate [cytosol] + H+ [cytosol]. GLUt2, encoded by CMUST_RS00420.
Subsystem: Transport, Vacuolar

- H2O + Inositol 1-phosphate → Phosphate + L-Inositol in the cytosol. 1D-myo-Inositol 1-phosphate phosphohydrolase (EC 3.1.3.25), encoded by CMUST_RS08750.
- H2O + Inositol 4-phosphate → Phosphate + L-Inositol in the cytosol. 1D-myo-Inositol 4-phosphate phosphohydrolase (EC 3.1.3.25), encoded by CMUST_RS08750.
Subsystem: Inositol phosphate metabolism

- S-Dihydroorotate + Menaquinone 8 → Orotate + Menaquinol 8 in the cytosol. dihydroorotic acid (menaquinone-8) (EC 1.3.3.1), encoded by CMUST_RS07950.
Subsystem: Purine and Pyrimidine Biosynthesis

- 0.5 O2 + H+ + Precorrin 3A ⇌ Precorrin 3B in the cytosol. Precorrin 3A + Oxygen <=> Precorrin 3B, encoded by CMUST_RS07770.
Subsystem: Vitamin B12 metabolism

- Nicotinamide ribonucleotide [extracellular space] ⇌ Nicotinamide ribonucleotide [cytosol]. NMN permease, encoded by CMUST_RS02700.
Subsystem: Transport, Outer Membrane Porin

- NADH + FMN + 2 H+ → NAD + FMNH2 in the cytosol. FMNH2:NAD+ oxidoreductase (EC 1.5.1.-, 1.5.1.29, 1.5.1.39), encoded by CMUST_RS09495 and CMUST_RS08490.
Subsystem: Butirosin and neomycin biosynthesis

- Isopentenyldiphosphate + all-trans-Hexaprenyl diphosphate → PPi + H+ + all-trans-Heptaprenyl diphosphate in the cytosol. trans-hexaprenyltranstransferase (EC 2.5.1.-, 2.5.1.30), encoded by CMUST_RS01800.
Subsystem: Teichoic acid biosynthesis

- Sedoheptulose 1,7-bisphosphate ⇌ Glycerone-phosphate + D-Erythrose4-phosphate in the cytosol. Sedoheptulose 1,7-bisphosphate D-glyceraldehyde-3-phosphate-lyase (EC 4.1.2.-, 4.1.2.13), encoded by CMUST_RS13415.
- D-fructose-6-phosphate + Glyceraldehyde3-phosphate ⇌ D-Xylulose5-phosphate + D-Erythrose4-phosphate in the cytosol. D-Fructose 6-phosphate:D-glyceraldehyde-3-phosphate glycolaldehyde transferase (EC 2.2.1.1), encoded by CMUST_RS08220.
Subsystem: Carbon fixation in photosynthetic organisms

- ATP + NH3 + Undecaprenyl-diphospho-N-acetylmuramoyl-(N-acetylglucosamine)-L-alanyl-D-glutamyl-L-lysyl-D-alanyl-D-alanine → ADP + Phosphate + H+ + Undecaprenyl-diphospho-N-acetylmuramoyl-(N-acetylglucosamine)-L-alanyl-D-glutaminyl-L-lysyl-D-alanyl-D-alanine in the cytosol. Undecaprenyl-diphospho-N-acetylmuramoyl-(N-acetylglucosamine)- (EC 6.3.1.2), encoded by CMUST_RS10925 and CMUST_RS11040.
Subsystem: Peptidoglycan Metabolism

- H2O + Benzamide → NH3 + Benzoate in the cytosol. Acylamide aminohydrolase (EC 3.5.1.4), encoded by CMUST_RS13525.
Subsystem: Aminobenzoate degradation

- APS + trdrd → AMP + H+ + Sulfite + trdox in the cytosol. AMP,sulfite:thioredoxin-disulfide oxidoreductase(adenosine-5'-phosphosulfate-forming) (EC 1.8.4.10), encoded by CMUST_RS13655.
- 3-phosphoadenylylsulfate + trdrd → Adenosine 3-5-bisphosphate + H+ + Sulfite + trdox in the cytosol. adenosine 3',5'-bisphosphate,sulfite:oxidized-thioredoxin oxidoreductase (3'-phosphoadenosine-5'-phosphosulfate -forming) (EC 1.8.4.8), encoded by CMUST_RS13655.
Subsystem: Sulfur metabolism

- D-Glucose [extracellular space] + H+ [extracellular space] ⇌ D-Glucose [cytosol] + H+ [cytosol]. D-glucose transport in via proton symport, encoded by CMUST_RS04065.
Subsystem: 1,3-propanediol biosynthesis (engineered)

- 2 H+ + 2 O2- → O2 + H2O2 in the cytosol. Superoxide:superoxide oxidoreductase (EC 1.15.1.1), encoded by CMUST_RS14560.
Subsystem: superoxide radicals degradation

- H2O + GTP → Formate + H+ + 7,8-Dihydroneopterin 3'-triphosphate in the cytosol. GTP 7,8-8,9-dihydrolase (EC 3.5.4.16), encoded by CMUST_RS13190.
- 1-4-Dihydroxy-2-naphthoate + Farnesylfarnesylgeraniol → CO2 + PPi + 2-Demethylmenaquinol 8 in the cytosol. 1,4-dihydroxy-2-naphthoate octaprenyltransferase (EC 2.5.1.74), no gene assigned.
Subsystem: superpathway of chorismate metabolism

- L-Malate + Ubiquinone-8 → Oxaloacetate + Ubiquinol-8 in the cytosol. FAD-dependent malate dehydrogenase (EC 1.1.5.4, 1.1.99.16), encoded by CMUST_RS09240.
Subsystem: TCA cycle VII (acetate-producers)

- 2-Oxo-6-aminocaproate → H2O + H+ + delta1-Piperideine-2-carboxylate in the cytosol. 6-Amino-2-oxohexanoate cyclation, no gene assigned.
Subsystem: Lysine degradation

- H+ + H2CO3 ⇌ H2O + CO2 in the cytosol. carbonate hydro-lyase (carbon-dioxide-forming) (EC 4.2.1.1), encoded by CMUST_RS13065.
Subsystem: Nitrogen metabolism

- NAD + 6-Phospho-D-gluconate ⇌ NADH + CO2 + D-Ribulose5-phosphate in the cytosol. rxn11040 (EC 1.1.1.343, 1.1.1.44), encoded by CMUST_RS07695.
Subsystem: heterolactic fermentation

- ADP [cytosol] + Phosphate [cytosol] + 4 H+ [extracellular space] ⇌ H2O [cytosol] + ATP [cytosol] + 3 H+ [cytosol]. F(1)-ATPase (EC 3.6.3.14, 7.1.2.2), encoded by CMUST_RS06285 and CMUST_RS06270 and CMUST_RS06265 and CMUST_RS06280 and CMUST_RS06245 and CMUST_RS06275.
Subsystem: ATP biosynthesis

- H2O + Arbutin-6P ⇌ D-glucose-6-phosphate + Quinol in the cytosol. Arbutin 6-phosphate glucohydrolase (EC 3.2.1.86), encoded by CMUST_RS04695.
- Maltose + Maltohexaose ⇌ D-Glucose + Maltoheptaose in the cytosol. Amylomaltase (maltohexaose) (EC 2.4.1.25), encoded by CMUST_RS11455.
Subsystem: Alternate Carbon Metabolism

- H2O + Salicin-6P → D-glucose-6-phosphate + Saligenin in the cytosol. 6-phospho-beta-glucosidase, encoded by CMUST_RS04695.
Subsystem: Carbohydrates and related molecules

- S-Adenosyl-L-methionine + UroporphyrinogenIII ⇌ S-Adenosyl-homocysteine + H+ + Precorrin 1 in the cytosol. S-adenosyl-L-methionine:uroporphyrinogen-III C-methyltransferase (EC 2.1.1.107), encoded by CMUST_RS09185 and CMUST_RS01650.
- S-Adenosyl-L-methionine + Precorrin 1 ⇌ S-Adenosyl-homocysteine + Precorrin 2 in the cytosol. S-adenosyl-L-methionine:precorrin-1 C-methyltransferase (EC 2.1.1.107), encoded by CMUST_RS01650 and CMUST_RS09185.
Subsystem: adenosylcobalamin biosynthesis II (aerobic)

- L-Alanine ⇌ D-Alanine in the cytosol. alanine racemase (EC 5.1.1.1), encoded by CMUST_RS02710.
- ATP + 2 D-Alanine → ADP + Phosphate + H+ + Ala-Ala in the cytosol. D-AlanineD-Alanine ligase (ADP-forming) (EC 6.3.2.4), no gene assigned.
Subsystem: D-Alanine metabolism

- ATP + CoA + Acetoacetate → PPi + AMP + H+ + Acetoacetyl-CoA in the cytosol. Acetoacetate:CoA ligase (AMP-forming) (EC 6.2.1.16), encoded by CMUST_RS14860 and CMUST_RS01290 and CMUST_RS01495 and CMUST_RS12340 and CMUST_RS11450.
Subsystem: Butanoate metabolism

- NADH + H+ + Ubiquinone-8 → NAD + Ubiquinol-8 in the cytosol. dihydronicotinamide adenine dinucleotide-coenzyme Q reductase (EC 1.6.5.2, 1.6.5.3, 1.6.5.9), encoded by CMUST_RS00435 and CMUST_RS07715.
- Succinate + Ubiquinone-8 ⇌ Fumarate + Ubiquinol-8 in the cytosol. fumarate reductase complex (i.e. FRD, involved in anaerobic respiration, repressed in aerobic respiration) (EC 1.3.5.1, 1.3.99.1), encoded by CMUST_RS01410 or (CMUST_RS01415 and CMUST_RS01410).
Subsystem: aerobic respiration I (cytochrome c)

- HMG-CoA ⇌ Acetyl-CoA + Acetoacetate in the cytosol. (S)-3-hydroxy-3-methylglutaryl-CoA acetoacetate-lyase (acetyl-CoA-forming) (EC 4.1.3.4), encoded by CMUST_RS04835.
- Succinyl-CoA + Acetoacetate ⇌ Succinate + Acetoacetyl-CoA in the cytosol. succinyl-CoA:acetoacetate CoA-transferase (EC 2.8.3.5), encoded by CMUST_RS11815.
Subsystem: Synthesis and degradation of ketone bodies

- Isopentenyldiphosphate + Geranylgeranyl diphosphate → PPi + H+ + pendp in the cytosol. geranylgeranyl-diphosphate:isopentenyl-diphosphate transtransferase (EC 2.5.1.81), encoded by CMUST_RS01800.
Subsystem: ophiobolin F biosynthesis

- UDP-N-acetylglucosamine + Undecaprenylphosphate ⇌ UMP + Undecaprenyl diphospho N-acetyl-glucosamine in the cytosol. UDP-N-acetyl-D-glucosamine:undecaprenyl-phosphate N-acetyl-D-glucosamine phosphotransferase (EC 2.7.8.33), encoded by CMUST_RS06240.
Subsystem: enterobacterial common antigen biosynthesis

- Isopentenyldiphosphate + pendp → PPi + H+ + all-trans-Hexaprenyl diphosphate in the cytosol. PPTT (EC 2.5.1.-, 2.5.1.33), encoded by CMUST_RS01800.
Subsystem: Quinone Biosynthesis

- ATP + CoA + ocdca → PPi + AMP + H+ + strcoa in the cytosol. acyl-coenzyme A ligase (EC 6.2.1.3), encoded by CMUST_RS14860 and CMUST_RS01290 and CMUST_RS01495 and CMUST_RS12340 and CMUST_RS11450.
- ATP + CoA + Myristic acid → PPi + AMP + H+ + Myristoyl-CoA in the cytosol. acyl-coenzyme A ligase (EC 6.2.1.3), encoded by CMUST_RS14860 and CMUST_RS01290 and CMUST_RS01495 and CMUST_RS12340 and CMUST_RS11450.
Subsystem: long-chain fatty acid activation

- Succinate + H+ + Cystathionine ⇌ L-Cysteine + O-Succinyl-L-homoserine in the cytosol. O-Succinyl-L-homoserine succinate-lyase (adding cysteine) (EC 2.5.1.48), encoded by CMUST_RS12025.
Subsystem: Methionine and cysteine metabolism

- ATP + CO2 + 7-8-Diaminononanoate → ADP + Phosphate + 3 H+ + Dethiobiotin in the cytosol. 7,8-Diaminononanoate:carbon-dioxide cyclo-ligase (EC 6.3.3.3), encoded by CMUST_RS07570.
Subsystem: Biotin metabolism

- NAD + 3-Hydroxyisobutyrate ⇌ NADH + H+ + 3-Oxo-2-methylpropanoate in the cytosol. 3-Hydroxy-2-methylpropanoate:NAD+ oxidoreductase (EC 1.1.1.31), encoded by CMUST_RS05130 or (CMUST_RS11795 and CMUST_RS05165).
- NAD + 2-Isopropylmalate → NADH + CO2 + 4MOP in the cytosol. 3-isopropylmalate dehydrogenase, no gene assigned.
Subsystem: Valine, leucine, and isoleucine metabolism

- Fumarate + FADH2 → FAD + Succinate + H+ in the cytosol. Succinate:(acceptor) oxidoreductase (EC 1.3.99.1), encoded by CMUST_RS01415 and CMUST_RS01410.
Subsystem: Carbon fixation pathways in prokaryotes

- NAD + CoA + 2-Oxoglutarate ⇌ NADH + CO2 + Succinyl-CoA in the cytosol. 2-Oxoglutarate dehydrogenase complex (EC 1.2.1.M9, 1.2.4.2, 1.8.1.4), encoded by CMUST_RS06005 or CMUST_RS06005.
Subsystem: superpathway of cytosolic glycolysis (plants), pyruvate dehydrogenase and TCA cycle

- H2O + Acrylamide → NH3 + Acrylate in the cytosol. AMID5 (EC 3.5.1.4), encoded by CMUST_RS13525.
Subsystem: Styrene degradation

- UDP-glucose + D-glucose-6-phosphate ⇌ UDP + Trehalose 6-phosphate in the cytosol. UDPglucose:D-glucose-6-phosphate 1-alpha-D-glucosyltransferase (EC 2.4.1.15), encoded by CMUST_RS12915.
Subsystem: trehalose biosynthesis I

- AMP + Triphosphate ⇌ ADP + PPi in the cytosol. adenylate kinase (Inorganic triphosphate), encoded by CMUST_RS02475.
Subsystem: Nucleotide Metabolism

- S-Dihydroorotate + Ubiquinone-8 → Orotate + Ubiquinol-8 in the cytosol. (S)-dihydroorotate:quinone oxidoreductase (EC 1.3.3.1, 1.3.5.2), encoded by CMUST_RS07950.
Subsystem: superpathway of histidine, purine, and pyrimidine biosynthesis

- H2O + Indole-3-acetamide → NH3 + Indoleacetate in the cytosol. Indole-3-acetamide amidohydrolase (EC 3.5.1.4), encoded by CMUST_RS13525.
Subsystem: Tryptophan metabolism

- NADP + H+ + Reducedferredoxin ⇌ NADPH + Oxidizedferredoxin in the cytosol. Ferredoxin:NADP+ oxidoreductase (EC 1.18.1.2), encoded by CMUST_RS13370.
Subsystem: Respiration

- ATP + Sedoheptulose7-phosphate ⇌ ADP + H+ + Sedoheptulose 1,7-bisphosphate in the cytosol. ATP:Sedoheptulose 7-phosphate 1-phosphotransferase (EC 2.7.1.11), encoded by CMUST_RS06775.
Subsystem: sedoheptulose bisphosphate bypass

- ATP + Formate + GAR → ADP + Phosphate + H+ + N-Formyl-GAR in the cytosol. glycinamide ribonucleotide transformylase (EC 2.1.2.-), encoded by CMUST_RS13380.
Subsystem: superpathway of purine nucleotides de novo biosynthesis II

- NADP + D-glucose-6-phosphate ⇌ NADPH + H+ + 6-phospho-D-glucono-1-5-lactone in the cytosol. D-glucose-6-phosphate:NADP+ 1-oxidoreductase (EC 1.1.1.363, 1.1.1.49), encoded by CMUST_RS08230.
Subsystem: pentose phosphate pathway (oxidative branch) I

- ATP + CoA + octadecenoate → PPi + AMP + Octadecenoyl-CoA in the cytosol. fatty-acid--CoA ligase (octadecenoate), encoded by CMUST_RS14860 and CMUST_RS01495 and CMUST_RS01290 and CMUST_RS12340 and CMUST_RS11450.
Subsystem: Fatty acid activation

- 3 H+ + kdo2-lipid a + ADP-L-glycero-D-manno-heptose → ADP + heptosyl-kdo2-lipidA in the cytosol. heptosyltransferase I (LPS core synthesis) (EC 2.4.-.-), no gene assigned.
- ADP-L-glycero-D-manno-heptose + heptosyl-kdo2-lipidA → ADP + heptosyl-heptosyl-kdo2-lipidA in the cytosol. heptosyltransferase II (LPS core synthesis) (EC 2.-.-.-), no gene assigned.
Subsystem: Lipid A-core biosynthesis (E. coli K-12)

- 15 NADPH + Acetyl-CoA + 22 H+ + 8 Malonyl-CoA → 7 H2O + 15 NADP + 9 CoA + 8 CO2 + octadecenoate in the cytosol. b-ketoacyl synthetase (n-C18:1), no gene assigned.
- 8 H2O + 16 NADP + 7 CO2 + 7 ACP + Octadecanoyl-ACP → 16 NADPH + 15 H+ + Acetoacetyl-ACP + 7 Malonyl-acyl-carrierprotein- in the cytosol. Fatty acid biosynthesis (n-C18:0), no gene assigned.
Subsystem: Fatty acid synthesis

- 12 NADPH + Acetyl-CoA + 17 H+ + 6 Malonyl-CoA → 5 H2O + 12 NADP + 7 CoA + 6 CO2 + Myristic acid in the cytosol. b-ketoacyl synthetase (n-C14:0), no gene assigned.
Subsystem: Lipids

- NADPH + NH3 + 2 H+ + tetrahydrodipicolinate → NADP + meso-2,6-Diaminopimelate in the cytosol. diaminopimelate dehydrogenase, no gene assigned.
Subsystem: Threonine and Lysine Metabolism

- NAD + CoA + 3MOP → NADH + CO2 + 2-Methylbutyryl-CoA in the cytosol. (S)-3-methyl-2-oxopentanoate:NAD+ 2-oxidoreductase (CoA-methylbutanoylating) (EC 1.2.1.-, 1.2.1.25), no gene assigned.
Subsystem: L-isoleucine degradation I

- D-Ribulose5-phosphate → D-Arabinose5-phosphate in the cytosol. D-arabinose-5-phosphate aldose-ketose-isomerase (EC 5.3.1.13), no gene assigned.
Subsystem: superpathway of (Kdo)2-lipid A biosynthesis

- NAD + CoA + 4MOP → NADH + CO2 + Isovaleryl-CoA in the cytosol. 4-methyl-2-oxopentanoate:NAD+ oxidoreductase (CoA-mehtylpropanoylating) (EC 1.2.1.25), no gene assigned.
Subsystem: L-leucine degradation I

- Pyruvate + L-Aspartate4-semialdehyde → 2 H2O + H+ + Dihydrodipicolinate in the cytosol. L-Aspartate-4-semialdehyde hydro-lyase (adding pyruvate and cyclizing) (EC 4.2.1.52), no gene assigned.
Subsystem: L-lysine biosynthesis I